A KEGG organism pathway
Organism: Duffyella gerundensis (Prokaryotes > Bacteria > Enterobacteria > Duffyella) (part 3 of 3)
Genes are placed on KEGG's reference pathway by orthology. The organism may not use every step.

[Further reactions]
- N-Acetyl-L-glutamate 5-semialdehyde <=> N-Acetyl-L-glutamate 5-phosphate. N-Acetyl-L-glutamate 5-semialdehyde + Orthophosphate + NADP+ <=> N-Acetyl-L-glutamate 5-phosphate + NADPH + H+ (R03443, EC 1.2.1.38). Catalysed by N-acetyl-gamma-glutamyl-phosphate reductase: argC (EM595_0124).
- L-Ornithine <=> Putrescine. L-Ornithine <=> Putrescine + CO2 (R00670, EC 4.1.1.17). Catalysed by ornithine decarboxylase: speF (EM595_2938).
- S-Adenosylmethioninamine + Putrescine <=> Spermidine. S-Adenosylmethioninamine + Putrescine <=> 5'-Methylthioadenosine + Spermidine (R01920, EC 2.5.1.16). Catalysed by spermidine synthase: speE (EM595_0769).
- sn-Glycerol 3-phosphate <=> Glycerone phosphate. sn-Glycerol 3-phosphate + NAD+ <=> Glycerone phosphate + NADH + H+ (R00842, EC 1.1.1.94). Catalysed by glycerol-3-phosphate dehydrogenase (NAD(P)+): gpsA (EM595_0089).
- sn-Glycerol 3-phosphate <=> Glycerone phosphate. sn-Glycerol 3-phosphate + NADP+ <=> Glycerone phosphate + NADPH + H+ (R00844, EC 1.1.1.94). Catalysed by glycerol-3-phosphate dehydrogenase (NAD(P)+): gpsA.
- sn-Glycerol 3-phosphate <=> Glycerone phosphate. sn-Glycerol 3-phosphate + FAD <=> Glycerone phosphate + FADH2 (R00848, EC 1.1.5.3). Catalysed by glycerol-3-phosphate dehydrogenase: glpD (EM595_0298).
- sn-Glycerol 3-phosphate <=> 1-Acyl-sn-glycerol 3-phosphate. sn-Glycerol 3-phosphate + Acyl-CoA <=> 1-Acyl-sn-glycerol 3-phosphate + CoA (R00851, EC 2.3.1.15). Catalysed by glycerol-3-phosphate O-acyltransferase: plsB (EM595_3203).
- sn-Glycerol 3-phosphate <=> 1-Acyl-sn-glycerol 3-phosphate. Acyl phosphate + sn-Glycerol 3-phosphate <=> 1-Acyl-sn-glycerol 3-phosphate + Orthophosphate (R12241, EC 2.3.1.275). Catalysed by acyl phosphate:glycerol-3-phosphate acyltransferase: plsY (EM595_0524).
- D-Ribulose 5-phosphate <=> D-Xylulose 5-phosphate (R01529, EC 5.1.3.1). Catalysed by ribulose-phosphate 3-epimerase: rpe (EM595_0330), EM595_p1059.
- 2-Polyprenyl-6-methoxyphenol <=> 2-Polyprenyl-6-methoxy-1,4-benzoquinone. 2-Polyprenyl-6-methoxyphenol + Oxygen <=> 2-Polyprenyl-6-methoxy-1,4-benzoquinone + H2O (R08773, EC 1.14.13.-). Catalysed by 2-octaprenyl-6-methoxyphenol hydroxylase: ubiH.
- 2-Polyprenyl-6-methoxy-1,4-benzoquinone <=> 2-Polyprenyl-3-methyl-6-methoxy-1,4-benzoquinone. 2-Polyprenyl-6-methoxy-1,4-benzoquinone + S-Adenosyl-L-methionine <=> 2-Polyprenyl-3-methyl-6-methoxy-1,4-benzoquinone + S-Adenosyl-L-homocysteine (R08774). Catalysed by demethylmenaquinone methyltransferase / 2-methoxy-6-polyprenyl-1,4-benzoquinol methylase: ubiE.
- 2-Polyprenyl-3-methyl-6-methoxy-1,4-benzoquinone <=> 2-Polyprenyl-3-methyl-5-hydroxy-6-methoxy-1,4-benzoquinone. 2-Polyprenyl-3-methyl-6-methoxy-1,4-benzoquinone + Reduced acceptor + Oxygen <=> 2-Polyprenyl-3-methyl-5-hydroxy-6-methoxy-1,4-benzoquinone + Acceptor + H2O (R08775, EC 1.14.13.-). Catalysed by 3-demethoxyubiquinol 3-hydroxylase: ubiF.
- D-Fructose 6-phosphate <=> D-Fructose 1,6-bisphosphate. ATP + D-Fructose 6-phosphate <=> ADP + D-Fructose 1,6-bisphosphate (R00756, EC 2.7.1.11). Catalysed by 6-phosphofructokinase 1: pfkA1 (EM595_0096), pfkA2 (EM595_1826).
- D-Fructose 1,6-bisphosphate <=> Glycerone phosphate + D-Glyceraldehyde 3-phosphate (R01068, EC 4.1.2.13). Catalysed by fructose-bisphosphate aldolase, class II: fbaA (EM595_1823), fba (EM595_2908).
- D-Glyceraldehyde 3-phosphate <=> Glycerone phosphate (R01015, EC 5.3.1.1). Catalysed by triosephosphate isomerase (TIM): tpiA (EM595_0099).
- D-Glyceraldehyde 3-phosphate <=> 3-Phospho-D-glyceroyl phosphate. D-Glyceraldehyde 3-phosphate + Orthophosphate + NAD+ <=> 3-Phospho-D-glyceroyl phosphate + NADH + H+ (R01061, EC 1.2.1.12). Catalysed by glyceraldehyde 3-phosphate dehydrogenase (phosphorylating): gapA (EM595_2009).
- D-Glyceraldehyde 3-phosphate + D-Fructose 6-phosphate <=> D-Erythrose 4-phosphate + D-Xylulose 5-phosphate. D-Fructose 6-phosphate + D-Glyceraldehyde 3-phosphate <=> D-Erythrose 4-phosphate + D-Xylulose 5-phosphate (R01067, EC 2.2.1.1). Catalysed by transketolase: tktA (EM595_2624), tkt (EM595_2911).
- D-Glyceraldehyde 3-phosphate + Sedoheptulose 7-phosphate <=> D-Xylulose 5-phosphate + D-Ribose 5-phosphate. Sedoheptulose 7-phosphate + D-Glyceraldehyde 3-phosphate <=> D-Ribose 5-phosphate + D-Xylulose 5-phosphate (R01641, EC 2.2.1.1). Catalysed by transketolase: tktA, tkt.
- D-Ribose 5-phosphate <=> 5-Phospho-alpha-D-ribose 1-diphosphate. ATP + D-Ribose 5-phosphate <=> AMP + 5-Phospho-alpha-D-ribose 1-diphosphate (R01049, EC 2.7.6.1). Catalysed by ribose-phosphate pyrophosphokinase: prsA (EM595_1602).
- D-Ribose 5-phosphate <=> D-Ribulose 5-phosphate (R01056, EC 5.3.1.6). Catalysed by ribose 5-phosphate isomerase A: rpiA (EM595_2903).
- D-Glyceraldehyde 3-phosphate + Sedoheptulose 7-phosphate <=> D-Erythrose 4-phosphate + D-Fructose 6-phosphate. Sedoheptulose 7-phosphate + D-Glyceraldehyde 3-phosphate <=> D-Erythrose 4-phosphate + D-Fructose 6-phosphate (R08575, EC 2.2.1.2). Catalysed by transaldolase: talB (EM595_0671), talA (EM595_2623).
- D-Fructose 6-phosphate <=> D-Fructose 1,6-bisphosphate. D-Fructose 1,6-bisphosphate + H2O <=> D-Fructose 6-phosphate + Orthophosphate (R00762, EC 3.1.3.11). Catalysed by fructose-1,6-bisphosphatase II: glpX (EM595_0105); fructose-1,6-bisphosphatase I: fbp (EM595_3067).
- 2-Oxoadipate <=> Glutaryl-CoA. 2-Oxoadipate + CoA + NAD+ <=> Glutaryl-CoA + CO2 + NADH + H+ (R01933, EC 1.2.1.-). Catalysed by dihydrolipoyl dehydrogenase: lpdA; 2-oxoglutarate dehydrogenase E2 component (dihydrolipoamide succinyltransferase): sucB.
- Indole <=> L-Tryptophan. L-Serine + Indole <=> L-Tryptophan + H2O (R00674, EC 4.2.1.20). Catalysed by tryptophan synthase alpha chain: trpA; tryptophan synthase beta chain: trpB.
- S-Adenosyl-L-methionine <=> S-Adenosylmethioninamine. S-Adenosyl-L-methionine + H+ <=> S-Adenosylmethioninamine + CO2 (R00178, EC 4.1.1.50). Catalysed by S-adenosylmethionine decarboxylase: speD (EM595_0768).
- Shikimate <=> 3-Dehydroshikimate. Shikimate + PQQ <=> 3-Dehydroshikimate + PQQH2 (R02415, EC 1.1.5.8). Catalysed by quinate dehydrogenase (quinone): quiA (EM595_2669).
- Urea <=> Urea-1-carboxylate. ATP + Urea + HCO3- <=> ADP + Orthophosphate + Urea-1-carboxylate (R00774, EC 6.3.4.6). Catalysed by urea/guanidine carboxylase: DUR1 (EM595_0656).
- Urea-1-carboxylate <=> CO2. Urea-1-carboxylate + H2O <=> 2 CO2 + 2 Ammonia (R00005, EC 3.5.1.54). Catalysed by allophanate hydrolase: atzF (EM595_0657).
- L-Arginine <=> Agmatine. L-Arginine <=> Agmatine + CO2 (R00566, EC 4.1.1.19). Catalysed by arginine decarboxylase: speA (EM595_2915).
- Agmatine <=> Putrescine. Agmatine + H2O <=> Putrescine + Urea (R01157, EC 3.5.3.11). Catalysed by agmatinase: speB (EM595_2914).
- Prephenate <=> 3-(4-Hydroxyphenyl)pyruvate. Prephenate + NAD+ <=> 3-(4-Hydroxyphenyl)pyruvate + CO2 + NADH + H+ (R01728, EC 1.3.1.12). Catalysed by chorismate mutase / prephenate dehydrogenase: tyrA.
- Isocitrate <=> Oxalosuccinate. Isocitrate + NADP+ <=> Oxalosuccinate + NADPH + H+ (R01899, EC 1.1.1.42). Catalysed by isocitrate dehydrogenase: icdA (EM595_1486).
- Oxalosuccinate <=> 2-Oxoglutarate. Oxalosuccinate <=> 2-Oxoglutarate + CO2 (R00268, EC 1.1.1.42). Catalysed by isocitrate dehydrogenase: icdA.
- (S)-Malate <=> Oxaloacetate. (S)-Malate + Quinone <=> Oxaloacetate + Hydroquinone (R00361, EC 1.1.5.4). Catalysed by malate dehydrogenase (quinone): mqo (EM595_0156), mqo (EM595_p0383).
- (S)-Malate <=> Fumarate. (S)-Malate <=> Fumarate + H2O (R01082, EC 4.2.1.2). Catalysed by fumarate hydratase, class I: fumA (EM595_p0144); fumarate hydratase, class II: fumC (EM595_1742).
- D-Glucose 1-phosphate <=> alpha-D-Glucose 6-phosphate (R00959, EC 5.4.2.2). Catalysed by phosphoglucomutase: pgm (EM595_1097).
- alpha-D-Glucose 6-phosphate <=> beta-D-Glucose 6-phosphate (R02739, EC 5.1.3.15, 5.3.1.9). Catalysed by glucose-6-phosphate 1-epimerase: yeaD (EM595_2010); glucose-6-phosphate isomerase: pgi (EM595_3220).
- beta-D-Glucose 6-phosphate <=> D-Glucono-1,5-lactone 6-phosphate. beta-D-Glucose 6-phosphate + NADP+ <=> D-Glucono-1,5-lactone 6-phosphate + NADPH + H+ (R02736, EC 1.1.1.363, 1.1.1.49). Catalysed by glucose-6-phosphate 1-dehydrogenase: zwf (EM595_2124).
- D-Glucono-1,5-lactone 6-phosphate <=> 6-Phospho-D-gluconate. D-Glucono-1,5-lactone 6-phosphate + H2O <=> 6-Phospho-D-gluconate (R02035, EC 3.1.1.31). Catalysed by 6-phosphogluconolactonase: ybhE (EM595_1150), EM595_2276.
- 6-Phospho-D-gluconate <=> D-Ribulose 5-phosphate. 6-Phospho-D-gluconate + NADP+ <=> D-Ribulose 5-phosphate + CO2 + NADPH + H+ (R01528, EC 1.1.1.44). Catalysed by 6-phosphogluconate dehydrogenase: gnd (EM595_2369).
- 6-Phospho-D-gluconate <=> D-Ribulose 5-phosphate. 6-Phospho-D-gluconate + NAD+ <=> D-Ribulose 5-phosphate + CO2 + NADH + H+ (R10221, EC 1.1.1.343). Catalysed by 6-phosphogluconate dehydrogenase: gnd.
- beta-D-Glucose 6-phosphate <=> D-Glucono-1,5-lactone 6-phosphate. beta-D-Glucose 6-phosphate + NAD+ <=> D-Glucono-1,5-lactone 6-phosphate + NADH + H+ (R10907, EC 1.1.1.363). Catalysed by glucose-6-phosphate 1-dehydrogenase: zwf.
- alpha-D-Glucose 6-phosphate <=> beta-D-Fructose 6-phosphate (R02740, EC 5.3.1.9). Catalysed by glucose-6-phosphate isomerase: pgi.
- alpha-D-Glucose 6-phosphate <=> D-Fructose 6-phosphate (R13199, EC 5.3.1.9). Catalysed by glucose-6-phosphate isomerase: pgi.
- D-Glucose 1-phosphate <=> D-Glucose 6-phosphate (R08639, EC 5.4.2.2). Catalysed by phosphoglucomutase: pgm.
- D-Glucose 6-phosphate <=> D-Glucose. ATP + D-Glucose <=> ADP + D-Glucose 6-phosphate (R00299, EC 2.7.1.2). Catalysed by glucokinase: glk (EM595_2588).
- D-Gluconic acid <=> 6-Phospho-D-gluconate. ATP + D-Gluconic acid <=> ADP + 6-Phospho-D-gluconate (R01737, EC 2.7.1.12). Catalysed by gluconokinase: gntK (EM595_0289).
- D-Glucose <=> D-Glucono-1,5-lactone. D-Glucose + Ubiquinone <=> D-Glucono-1,5-lactone + Ubiquinol (R06620, EC 1.1.5.2). Catalysed by quinoprotein glucose dehydrogenase: gcd1 (EM595_1793), gcd2 (EM595_3146).
- D-Glucose 6-phosphate <=> D-Fructose 6-phosphate (R00771, EC 5.3.1.9). Catalysed by glucose-6-phosphate isomerase: pgi.
- 1D-myo-Inositol 3-phosphate <=> myo-Inositol. 1D-myo-Inositol 3-phosphate + H2O <=> myo-Inositol + Orthophosphate (R01187, EC 3.1.3.25). Catalysed by myo-inositol-1(or 4)-monophosphatase: suhB (EM595_2686).
- myo-Inositol <=> 2,4,6/3,5-Pentahydroxycyclohexanone. myo-Inositol + NAD+ <=> 2,4,6/3,5-Pentahydroxycyclohexanone + NADH + H+ (R01183, EC 1.1.1.18). Catalysed by myo-inositol 2-dehydrogenase / D-chiro-inositol 1-dehydrogenase: iolG (EM595_0256), EM595_1552.
- Starch <=> D-Glucose 1-phosphate. Starch + Orthophosphate <=> Amylose + D-Glucose 1-phosphate (R02111, EC 2.4.1.1). Catalysed by glycogen phosphorylase: glgP (EM595_0297), malP (EM595_0303); 4-alpha-glucanotransferase: malQ (EM595_0304).
- Starch <=> Maltose + Dextrin. Starch <=> Dextrin + Maltose (R02112, EC 3.2.1.1). Catalysed by alpha-amylase: amyA (EM595_2208).
- Maltodextrin <=> Maltose. Maltodextrin + H2O <=> Maltose (R11262, EC 3.2.1.1). Catalysed by alpha-amylase: amyA.
- alpha,alpha-Trehalose <=> D-Glucose. alpha,alpha-Trehalose + H2O <=> 2 D-Glucose (R00010, EC 3.2.1.28). Catalysed by alpha,alpha-trehalase: treA (EM595_1521).
- L-Homoserine <=> O-Succinyl-L-homoserine. Succinyl-CoA + L-Homoserine <=> CoA + O-Succinyl-L-homoserine (R01777, EC 2.3.1.46). Catalysed by homoserine O-succinyltransferase/O-acetyltransferase: metA (EM595_3235).
- O-Succinyl-L-homoserine <=> Succinate + L-Cystathionine. O-Succinyl-L-homoserine + L-Cysteine <=> L-Cystathionine + Succinate (R03260, EC 2.5.1.48). Catalysed by cystathionine gamma-synthase: metB (EM595_0119).
- Succinate <=> Fumarate. Succinate + NAD+ <=> Fumarate + NADH + H+ (R00402, EC 1.3.1.6). Catalysed by fumarate reductase (NADH): EM595_p0146.
- Succinate <=> Succinyl-CoA. ATP + Succinate + CoA <=> ADP + Orthophosphate + Succinyl-CoA (R00405, EC 6.2.1.5). Catalysed by succinyl-CoA synthetase alpha subunit: sucD (EM595_1117); succinyl-CoA synthetase beta subunit: sucC (EM595_1116).
- Succinate <=> Fumarate. Quinone + Succinate <=> Hydroquinone + Fumarate (R02164, EC 1.3.5.1). Catalysed by succinate dehydrogenase flavoprotein subunit: sdhA (EM595_1112); succinate dehydrogenase iron-sulfur subunit: sdhB (EM595_1113); succinate dehydrogenase cytochrome b subunit: sdhC (EM595_1110); succinate dehydrogenase membrane anchor subunit: sdhD (EM595_1111).
- L-Threonine <=> Glycine. L-Threonine <=> Glycine + Acetaldehyde (R00751, EC 4.1.2.48). Catalysed by threonine aldolase: ltaE (EM595_1263).
- L-Threonine <=> 2-Oxobutanoate. L-Threonine <=> 2-Oxobutanoate + Ammonia (R00996, EC 4.3.1.19). Catalysed by threonine dehydratase: ilvA, EM595_p0270.
- Links Echinenone and 3'-Hydroxyechinenone. Echinenone + 2 Reduced ferredoxin + H+ + Oxygen <=> 3'-Hydroxyechinenone + 2 Oxidized ferredoxin + H2O (R07561, EC 1.14.15.24). Catalysed by beta-carotene 3-hydroxylase: crtZ.
- Links 3'-Hydroxyechinenone and Adonixanthin. 3'-Hydroxyechinenone + 2 Reduced ferredoxin + H+ + Oxygen <=> Adonixanthin + 2 Oxidized ferredoxin + H2O (R07569, EC 1.14.15.24). Catalysed by beta-carotene 3-hydroxylase: crtZ.
- Echinenone <=> 3-Hydroxyechinenone. Echinenone + 2 Reduced ferredoxin + H+ + Oxygen <=> 3-Hydroxyechinenone + 2 Oxidized ferredoxin + H2O (R07562, EC 1.14.15.24). Catalysed by beta-carotene 3-hydroxylase: crtZ.
- 3-Hydroxyechinenone <=> Adonixanthin. 3-Hydroxyechinenone + 2 Reduced ferredoxin + H+ + Oxygen <=> Adonixanthin + 2 Oxidized ferredoxin + H2O (R07570, EC 1.14.15.24). Catalysed by beta-carotene 3-hydroxylase: crtZ.
- Zeaxanthin <=> Zeaxanthin diglucoside. Zeaxanthin + 2 UDP-glucose <=> Zeaxanthin diglucoside + 2 UDP (R07574, EC 2.4.1.276). Catalysed by zeaxanthin glucosyltransferase: crtX (EM595_0220).
- Fe-coproporphyrin III <=> Coproporphyrin III. Fe-coproporphyrin III + 2 H+ <=> Coproporphyrin III + Fe2+ (R11329, EC 4.99.1.9). Catalysed by protoporphyrin/coproporphyrin ferrochelatase: hemH.
- Aminofructose 6-phosphate <=> Iminoerythrose 4-phosphate. Aminofructose 6-phosphate + D-Ribose 5-phosphate <=> Iminoerythrose 4-phosphate + Sedoheptulose 7-phosphate (R06590, EC 2.2.1.1). Catalysed by transketolase: tktA, tkt.
- AMP <=> ADP. ATP + AMP <=> 2 ADP (R00127, EC 2.7.4.3). Catalysed by adenylate kinase: adk (EM595_1015).
- IMP <=> 1-(5'-Phosphoribosyl)-5-formamido-4-imidazolecarboxamide. IMP + H2O <=> 1-(5'-Phosphoribosyl)-5-formamido-4-imidazolecarboxamide (R01127, EC 3.5.4.10). Catalysed by phosphoribosylaminoimidazolecarboxamide formyltransferase / IMP cyclohydrolase: purH (EM595_3236).
- IMP <=> Xanthosine 5'-phosphate. IMP + NAD+ + H2O <=> Xanthosine 5'-phosphate + NADH + H+ (R01130, EC 1.1.1.205). Catalysed by IMP dehydrogenase: guaB (EM595_2665).
- Xanthosine 5'-phosphate <=> Xanthine. Xanthosine 5'-phosphate + Diphosphate <=> Xanthine + 5-Phospho-alpha-D-ribose 1-diphosphate (R02142, EC 2.4.2.22, 2.4.2.8). Catalysed by hypoxanthine phosphoribosyltransferase: hpt (EM595_0773); xanthine phosphoribosyltransferase: gpt (EM595_0882).
- Xanthosine 5'-phosphate <=> Xanthosine. Xanthosine 5'-phosphate + H2O <=> Xanthosine + Orthophosphate (R02719, EC 3.1.3.5). Catalysed by 5'-nucleotidase: nagD (EM595_1085); 5'/3'-nucleotidase: surE (EM595_2802); 5'-nucleotidase / UDP-sugar diphosphatase: ushA (EM595_1019).
- Xanthosine <=> Xanthine. Xanthosine + Orthophosphate <=> Xanthine + alpha-D-Ribose 1-phosphate (R02297, EC 2.4.2.1). Catalysed by purine-nucleoside phosphorylase: deoD (EM595_0638); purine/pyrimidine-nucleoside phosphorylase: EM595_0926.
- L-Asparagine <=> L-Aspartate. L-Asparagine + H2O <=> L-Aspartate + Ammonia (R00485, EC 3.5.1.1). Catalysed by L-asparaginase: ansA (EM595_2005); L-asparaginase / beta-aspartyl-peptidase: ybiK (EM595_1229).
- Sulfate <=> Adenylyl sulfate. ATP + Sulfate <=> Diphosphate + Adenylyl sulfate (R00529, EC 2.7.7.4). Catalysed by sulfate adenylyltransferase subunit 1: cysN (EM595_2809); sulfate adenylyltransferase subunit 2: cysD (EM595_2810).
- L-Asparagine <=> L-Aspartate. ATP + L-Aspartate + L-Glutamine + H2O <=> AMP + Diphosphate + L-Asparagine + L-Glutamate (R00578, EC 6.3.5.4). Catalysed by asparagine synthase (glutamine-hydrolysing): asnB (EM595_1084).
- N-Acetylornithine <=> L-Ornithine. N-Acetylornithine + H2O <=> Acetate + L-Ornithine (R00669, EC 3.5.1.16). Catalysed by acetylornithine deacetylase: argE (EM595_0123), EM595_p0329.
- Ethanol <=> Acetaldehyde. Ethanol + NADP+ <=> Acetaldehyde + NADPH + H+ (R00746, EC 1.1.1.2). Catalysed by alcohol/geraniol dehydrogenase (NADP+): yjgB (EM595_0200); alcohol dehydrogenase (NADP+): adhC (EM595_3186).
- Ethanol <=> Acetaldehyde. Ethanol + NAD+ <=> Acetaldehyde + NADH + H+ (R00754, EC 1.1.1.1). Catalysed by S-(hydroxymethyl)glutathione dehydrogenase / alcohol dehydrogenase: frmA (EM595_2438); acetaldehyde dehydrogenase / alcohol dehydrogenase: adhE (EM595_1985).
- 5-Phosphoribosylamine <=> 5-Phospho-alpha-D-ribose 1-diphosphate. 5-Phosphoribosylamine + Diphosphate + L-Glutamate <=> L-Glutamine + 5-Phospho-alpha-D-ribose 1-diphosphate + H2O (R01072, EC 2.4.2.14). Catalysed by amidophosphoribosyltransferase: purF (EM595_2527).
- L-Leucine <=> 4-Methyl-2-oxopentanoate. L-Leucine + 2-Oxoglutarate <=> 4-Methyl-2-oxopentanoate + L-Glutamate (R01090, EC 2.6.1.42). Catalysed by branched-chain amino acid aminotransferase: ilvE.
- alpha-D-Glucose <=> beta-D-Glucose (R01602, EC 5.1.3.3). Catalysed by aldose 1-epimerase: galM (EM595_1140).
- beta-D-Glucose <=> beta-D-Glucose 6-phosphate. ATP + beta-D-Glucose <=> ADP + beta-D-Glucose 6-phosphate (R01600, EC 2.7.1.2). Catalysed by glucokinase: glk.
- Apo-[acyl-carrier protein] <=> Acyl-carrier protein. CoA + Apo-[acyl-carrier protein] <=> Adenosine 3',5'-bisphosphate + Acyl-carrier protein (R01625, EC 2.7.8.7). Catalysed by holo-[acyl-carrier protein] synthase: acpS (EM595_2706); enterobactin synthetase component D / holo-[acyl-carrier protein] synthase: EM595_2467.
- alpha-D-Glucose <=> alpha-D-Glucose 6-phosphate. ATP + alpha-D-Glucose <=> ADP + alpha-D-Glucose 6-phosphate (R01786, EC 2.7.1.2). Catalysed by glucokinase: glk.
- (S)-3-Hydroxybutanoyl-CoA <=> Acetoacetyl-CoA. (S)-3-Hydroxybutanoyl-CoA + NAD+ <=> Acetoacetyl-CoA + NADH + H+ (R01975, EC 1.1.1.35). Catalysed by 3-hydroxyacyl-CoA dehydrogenase / enoyl-CoA hydratase / 3-hydroxybutyryl-CoA epimerase: fadJ (EM595_2556); 3-hydroxyacyl-CoA dehydrogenase / enoyl-CoA hydratase / 3-hydroxybutyryl-CoA epimerase / enoyl-CoA isomerase: fadB (EM595_3283).
- N-Acetylornithine <=> N-Acetyl-L-glutamate 5-semialdehyde. N-Acetylornithine + 2-Oxoglutarate <=> N-Acetyl-L-glutamate 5-semialdehyde + L-Glutamate (R02283, EC 2.6.1.11). Catalysed by acetylornithine/N-succinyldiaminopimelate aminotransferase: argD (EM595_0339).
- Prunasin <=> Mandelonitrile. Prunasin + H2O <=> Mandelonitrile + D-Glucose (R02558, EC 3.2.1.21). Catalysed by beta-glucosidase: bglX, EM595_p0153.
- (R,R)-Butane-2,3-diol <=> (R)-Acetoin. (R,R)-Butane-2,3-diol + NAD+ <=> (R)-Acetoin + NADH + H+ (R02946, EC 1.1.1.4). Catalysed by meso-butanediol dehydrogenase / (S,S)-butanediol dehydrogenase / diacetyl reductase: budC.
- Prunasin <=> Amygdalin. Prunasin + D-Glucose <=> Amygdalin + H2O (R02985, EC 3.2.1.21). Catalysed by beta-glucosidase: bglX, EM595_p0153.
- (S)-3-Hydroxybutanoyl-CoA <=> Crotonoyl-CoA. (S)-3-Hydroxybutanoyl-CoA <=> Crotonoyl-CoA + H2O (R03026, EC 4.2.1.17). Catalysed by 3-hydroxyacyl-CoA dehydrogenase / enoyl-CoA hydratase / 3-hydroxybutyryl-CoA epimerase: fadJ; 3-hydroxyacyl-CoA dehydrogenase / enoyl-CoA hydratase / 3-hydroxybutyryl-CoA epimerase / enoyl-CoA isomerase: fadB.
- (S,S)-Butane-2,3-diol <=> (S)-Acetoin. (S,S)-Butane-2,3-diol + NAD+ <=> (S)-Acetoin + NADH + H+ (R03707, EC 1.1.1.76). Catalysed by meso-butanediol dehydrogenase / (S,S)-butanediol dehydrogenase / diacetyl reductase: budC; meso-butanediol dehydrogenase / (S,S)-butanediol dehydrogenase / diacetyl reductase: EM595_0915.
- 5-Phosphoribosylamine <=> 5'-Phosphoribosylglycinamide. ATP + 5-Phosphoribosylamine + Glycine <=> ADP + Orthophosphate + 5'-Phosphoribosylglycinamide (R04144, EC 6.3.4.13). Catalysed by phosphoribosylamine---glycine ligase: purD (EM595_3237).
- 5'-Phosphoribosylglycinamide <=> 5'-Phosphoribosyl-N-formylglycinamide. 10-Formyltetrahydrofolate + 5'-Phosphoribosylglycinamide <=> Tetrahydrofolate + 5'-Phosphoribosyl-N-formylglycinamide (R04325, EC 2.1.2.2). Catalysed by phosphoribosylglycinamide formyltransferase 1: purN (EM595_2654).
- 5'-Phosphoribosyl-N-formylglycinamide <=> 2-(Formamido)-N1-(5'-phosphoribosyl)acetamidine. ATP + 5'-Phosphoribosyl-N-formylglycinamide + L-Glutamine + H2O <=> ADP + Orthophosphate + 2-(Formamido)-N1-(5'-phosphoribosyl)acetamidine + L-Glutamate (R04463, EC 6.3.5.3). Catalysed by phosphoribosylformylglycinamidine synthase: purL (EM595_2700).
- 2-(Formamido)-N1-(5'-phosphoribosyl)acetamidine <=> Aminoimidazole ribotide. ATP + 2-(Formamido)-N1-(5'-phosphoribosyl)acetamidine <=> ADP + Orthophosphate + Aminoimidazole ribotide (R04208, EC 6.3.3.1). Catalysed by phosphoribosylformylglycinamidine cyclo-ligase: purM (EM595_2653).
- Aminoimidazole ribotide <=> 5-Carboxyamino-1-(5-phospho-D-ribosyl)imidazole. ATP + Aminoimidazole ribotide + HCO3- <=> ADP + Orthophosphate + 5-Carboxyamino-1-(5-phospho-D-ribosyl)imidazole (R07404, EC 6.3.4.18). Catalysed by 5-(carboxyamino)imidazole ribonucleotide synthase: purK (EM595_1030).
- 5-Carboxyamino-1-(5-phospho-D-ribosyl)imidazole <=> 1-(5-Phospho-D-ribosyl)-5-amino-4-imidazolecarboxylate (R07405, EC 5.4.99.18). Catalysed by 5-(carboxyamino)imidazole ribonucleotide mutase: purE (EM595_1031).
- 1-(5-Phospho-D-ribosyl)-5-amino-4-imidazolecarboxylate <=> 1-(5'-Phosphoribosyl)-5-amino-4-(N-succinocarboxamide)-imidazole. ATP + 1-(5-Phospho-D-ribosyl)-5-amino-4-imidazolecarboxylate + L-Aspartate <=> ADP + Orthophosphate + 1-(5'-Phosphoribosyl)-5-amino-4-(N-succinocarboxamide)-imidazole (R04591, EC 6.3.2.6). Catalysed by phosphoribosylaminoimidazole-succinocarboxamide synthase: purC (EM595_2638).
- 1-(5'-Phosphoribosyl)-5-amino-4-(N-succinocarboxamide)-imidazole <=> 1-(5'-Phosphoribosyl)-5-amino-4-imidazolecarboxamide. 1-(5'-Phosphoribosyl)-5-amino-4-(N-succinocarboxamide)-imidazole <=> Fumarate + 1-(5'-Phosphoribosyl)-5-amino-4-imidazolecarboxamide (R04559, EC 4.3.2.2). Catalysed by adenylosuccinate lyase: purB (EM595_1481).
- 1-(5'-Phosphoribosyl)-5-amino-4-imidazolecarboxamide <=> 1-(5'-Phosphoribosyl)-5-formamido-4-imidazolecarboxamide. 10-Formyltetrahydrofolate + 1-(5'-Phosphoribosyl)-5-amino-4-imidazolecarboxamide <=> Tetrahydrofolate + 1-(5'-Phosphoribosyl)-5-formamido-4-imidazolecarboxamide (R04560, EC 2.1.2.3). Catalysed by phosphoribosylaminoimidazolecarboxamide formyltransferase / IMP cyclohydrolase: purH.
- 5'-Phosphoribosylglycinamide <=> 5'-Phosphoribosyl-N-formylglycinamide. Formate + ATP + 5'-Phosphoribosylglycinamide <=> ADP + Orthophosphate + 5'-Phosphoribosyl-N-formylglycinamide (R06974, EC 6.3.1.21). Catalysed by phosphoribosylglycinamide formyltransferase 2: purT (EM595_2122).
- (2S,3S)-3-Hydroxy-2-methylbutanoyl-CoA <=> 2-Methylacetoacetyl-CoA. (2S,3S)-3-Hydroxy-2-methylbutanoyl-CoA + NAD+ <=> 2-Methylacetoacetyl-CoA + NADH + H+ (R04203, EC 1.1.1.35). Catalysed by 3-hydroxyacyl-CoA dehydrogenase / enoyl-CoA hydratase / 3-hydroxybutyryl-CoA epimerase: fadJ; 3-hydroxyacyl-CoA dehydrogenase / enoyl-CoA hydratase / 3-hydroxybutyryl-CoA epimerase / enoyl-CoA isomerase: fadB.
- (2S,3S)-3-Hydroxy-2-methylbutanoyl-CoA <=> 2-Methylbut-2-enoyl-CoA. (2S,3S)-3-Hydroxy-2-methylbutanoyl-CoA <=> 2-Methylbut-2-enoyl-CoA + H2O (R04204, EC 4.2.1.17). Catalysed by 3-hydroxyacyl-CoA dehydrogenase / enoyl-CoA hydratase / 3-hydroxybutyryl-CoA epimerase: fadJ; 3-hydroxyacyl-CoA dehydrogenase / enoyl-CoA hydratase / 3-hydroxybutyryl-CoA epimerase / enoyl-CoA isomerase: fadB.
- 2-Octaprenyl-6-methoxy-1,4-benzoquinone <=> 2-Octaprenyl-3-methyl-6-methoxy-1,4-benzoquinone. 2-Octaprenyl-6-methoxy-1,4-benzoquinone + S-Adenosyl-L-methionine <=> 2-Octaprenyl-3-methyl-6-methoxy-1,4-benzoquinone + S-Adenosyl-L-homocysteine (R04990). Catalysed by demethylmenaquinone methyltransferase / 2-methoxy-6-polyprenyl-1,4-benzoquinol methylase: ubiE.
- 2-Octaprenyl-3-methyl-5-hydroxy-6-methoxy-1,4-benzoquinone <=> Ubiquinone-8. 2-Octaprenyl-3-methyl-5-hydroxy-6-methoxy-1,4-benzoquinone + S-Adenosyl-L-methionine <=> Ubiquinone-8 + S-Adenosyl-L-homocysteine (R05614, EC 2.1.1.64). Catalysed by 2-polyprenyl-6-hydroxyphenyl methylase / 3-demethylubiquinone-9 3-methyltransferase: ubiG.
- Ethanol <=> Acetaldehyde. Ethanol + Ubiquinone <=> Acetaldehyde + Ubiquinol (R09479, EC 1.1.5.5). Catalysed by alcohol dehydrogenase (quinone), cytochrome c subunit: EM595_3151, EM595_p0028.
- meso-2,3-Butanediol <=> (R)-Acetoin. meso-2,3-Butanediol + NAD+ <=> (R)-Acetoin + NADH + H+ (R10505, EC 1.1.1.-). Catalysed by meso-butanediol dehydrogenase / (S,S)-butanediol dehydrogenase / diacetyl reductase: budC; meso-butanediol dehydrogenase / (S,S)-butanediol dehydrogenase / diacetyl reductase: EM595_0915.
- Links Benzyl isothiocyanate and Benzylamine. Benzyl isothiocyanate + H2O <=> Benzylamine + Carbonyl sulfide (R13783). Catalysed by isothiocyanate hydrolase: yddR (EM595_p0184).
- Links Sinigrin and Sinigrin-6-phosphate. Sinigrin + Protein N(pi)-phospho-L-histidine <=> Sinigrin-6-phosphate + Protein histidine (R13791, EC 2.7.1.-). Catalysed by beta-glucoside PTS system EIICBA component: EM595_1473.
- UDP-glucose <=> D-Glucose 1-phosphate. UTP + D-Glucose 1-phosphate <=> Diphosphate + UDP-glucose (R00289, EC 2.7.7.9). Catalysed by UTP--glucose-1-phosphate uridylyltransferase: galU (EM595_1992), galF (EM595_2380).
- D-Fructose <=> D-Fructose 6-phosphate. ATP + D-Fructose <=> ADP + D-Fructose 6-phosphate (R00760, EC 2.7.1.4). Catalysed by fructokinase: mak1 (EM595_0603), mak2 (EM595_0928), scrK (EM595_p0531).
- Sucrose <=> D-Fructose. Sucrose + H2O <=> D-Fructose + D-Glucose (R00801, EC 3.2.1.20, 3.2.1.26). Catalysed by alpha-glucosidase: EM595_2980; beta-fructofuranosidase: cscA (EM595_2311), scrB (EM595_p0534).
- UDP-glucose <=> alpha,alpha'-Trehalose 6-phosphate. UDP-glucose + alpha-D-Glucose 6-phosphate <=> UDP + alpha,alpha'-Trehalose 6-phosphate (R02737, EC 2.4.1.15). Catalysed by trehalose 6-phosphate synthase: otsA (EM595_2169), EM595_p0123.
- alpha,alpha'-Trehalose 6-phosphate <=> alpha,alpha-Trehalose. alpha,alpha'-Trehalose 6-phosphate + H2O <=> alpha,alpha-Trehalose + Orthophosphate (R02778, EC 3.1.3.12). Catalysed by trehalose 6-phosphate phosphatase: otsB (EM595_2170).
- Prephytoene diphosphate <=> all-trans-Phytoene + Diphosphate (R07270, EC 2.5.1.32). Catalysed by 15-cis-phytoene synthase: crtB.
- Enzyme N6-(dihydrolipoyl)lysine + NAD+ <=> Enzyme N6-(lipoyl)lysine + NADH + H+ (R07618, EC 1.8.1.4). Catalysed by dihydrolipoyl dehydrogenase: lpdA.
- Sinigrin-6-phosphate + H2O <=> Allyl isothiocyanate + Sulfate + D-Glucose 6-phosphate (R13792, EC 3.2.1.86). Catalysed by 6-phospho-beta-glucosidase: gmuD (EM595_0610), EM595_2873, bglA (EM595_2892), ascB (EM595_p0100).

[Other genes on the map]
- EM595_0299: hypothetical protein [K02439; EC 2.8.1.1]
- plsX (EM595_1441): Fatty acid/phospholipid synthesis protein plsX [K03621; EC 2.3.1.274]
- yhbT (EM595_p0121): putative protein YhbT [K24843]

The pathway described above: Biosynthesis of secondary metabolites - Duffyella gerundensis
KEGG pathway ege01110

[Modules complete in this genome]
- Valine/isoleucine biosynthesis, pyruvate => valine / 2-oxobutanoate => isoleucine (M00019)
- Cysteine biosynthesis, serine => cysteine (M00021)
- Shikimate pathway, phosphoenolpyruvate + erythrose-4P => chorismate (M00022)
- Tryptophan biosynthesis, chorismate => tryptophan (M00023)
- Phenylalanine biosynthesis, chorismate => phenylpyruvate => phenylalanine (M00024)
- Riboflavin biosynthesis, plants and bacteria, GTP => riboflavin/FMN/FAD (M00125)
- C10-C20 isoprenoid biosynthesis, bacteria (M00364)
- Histidine biosynthesis, PRPP => histidine (M00026)
- Ubiquinone biosynthesis, prokaryotes, chorismate (+ polyprenyl-PP) => ubiquinol (M00117)
- Pantothenate biosynthesis, valine/L-aspartate => pantothenate (M00119)
- Threonine biosynthesis, aspartate => homoserine => threonine (M00018)
- Heme biosynthesis, plants and bacteria, glutamate => heme (M00121)
- C5 isoprenoid biosynthesis, non-mevalonate pathway (M00096)
- Lycopene biosynthesis, geranylgeranyl-PP => lycopene (M00097)
- Trehalose biosynthesis, D-glucose-1P => trehalose (M00565)
- Leucine biosynthesis, 2-oxoisovalerate => 2-oxoisocaproate (M00432)
- Siroheme biosynthesis, glutamyl-tRNA => siroheme (M00846)
- Aerobactin biosynthesis, lysine => aerobactin (M00918)
- Ubiquinone biosynthesis, O2-independent, prokaryotes, chorismate (+ polyprenyl-PP) => ubiquinol (M00989)
- Zeaxanthin biosynthesis, lycopene => beta-carotene => zeaxanthin (M01045)

[Related pathways]
- Glycolysis / Gluconeogenesis; Citrate cycle (TCA cycle); Pentose phosphate pathway; Ascorbate and aldarate metabolism; Ubiquinone and other terpenoid-quinone biosynthesis; Arginine biosynthesis; Purine metabolism; Alanine, aspartate and glutamate metabolism; Glycine, serine and threonine metabolism; Monobactam biosynthesis; Cysteine and methionine metabolism; Valine, leucine and isoleucine degradation; Valine, leucine and isoleucine biosynthesis; Lysine biosynthesis; Carbapenem biosynthesis; Histidine metabolism; Tryptophan metabolism; Phenylalanine, tyrosine and tryptophan biosynthesis; Novobiocin biosynthesis; Phosphonate and phosphinate metabolism; Cyanoamino acid metabolism; Starch and sucrose metabolism; Streptomycin biosynthesis; Polyketide sugar unit biosynthesis; Acarbose and validamycin biosynthesis; Glycerophospholipid metabolism; alpha-Linolenic acid metabolism; Glyoxylate and dicarboxylate metabolism; Butanoate metabolism; Riboflavin metabolism; Pantothenate and CoA biosynthesis; Porphyrin metabolism; Terpenoid backbone biosynthesis; Carotenoid biosynthesis; Biosynthesis of various other secondary metabolites; Biosynthesis of various plant secondary metabolites; Biosynthesis of siderophore group nonribosomal peptides
